AGORA2 Pseudomonas aeruginosa SJTD 1: Fatty acid oxidation
Organism: Pseudomonas aeruginosa SJTD 1
33 reactions and 48 genes.
Reactions are grouped by the subsystem they have in other AGORA2 strains.

- Acetyl-CoA + Butanoyl-CoA <-> 3-Oxohexanoyl-CoA + CoA in the cytoplasm. acetyl-CoA C-acyltransferase (butanoyl-CoA) (r) (EC 2.3.1.16), encoded by A214_RS23575 or A214_RS25875 or A214_RS16885 or WP_003113978.1 or A214_RS28145 or A214_RS23200 or A214_RS18275 or A214_RS21070 or A214_RS08810 or A214_RS28145 or A214_RS13320 or WP_003102247.1 or A214_RS23200 or A214_RS08810 or WP_003091933.1 or A214_RS21070 or A214_RS23575 or A214_RS25875 or WP_003121716.1 or A214_RS26460 or A214_RS16885 or WP_015502389.1 or WP_003087747.1.
- Acetyl-CoA + Hexanoyl-CoA (n-C6:0CoA) <-> 3-Oxooctanoyl-CoA + CoA in the cytoplasm. acetyl-CoA C-acyltransferase (hexanoyl-CoA) (r) (EC 2.3.1.16), encoded by A214_RS28145 or A214_RS18275 or A214_RS08810 or A214_RS21070 or A214_RS23200 or A214_RS16885 or A214_RS25875 or A214_RS23575 or WP_003113978.1.
- Acetyl-CoA + Octanoyl-CoA (n-C8:0CoA) <-> 3-Oxodecanoyl-CoA + CoA in the cytoplasm. acetyl-CoA C-acyltransferase (octanoyl-CoA) (r) (EC 2.3.1.16), encoded by WP_003113978.1 or A214_RS16885 or A214_RS23575 or A214_RS25875 or A214_RS21070 or A214_RS08810 or A214_RS18275 or A214_RS23200 or A214_RS28145.
- Acetyl-CoA + Decanoyl-CoA (n-C10:0CoA) <-> 3-Oxododecanoyl-CoA + CoA in the cytoplasm. acetyl-CoA C-acyltransferase (decanoyl-CoA) (r) (EC 2.3.1.16), encoded by A214_RS16885 or A214_RS25875 or A214_RS23575 or WP_003113978.1 or A214_RS28145 or A214_RS18275 or A214_RS08810 or A214_RS21070 or A214_RS23200.
- Acetyl-CoA + Dodecanoyl-CoA (n-C12:0CoA) <-> 3-Oxotetradecanoyl-CoA + CoA in the cytoplasm. acetyl-CoA C-acyltransferase (dodecanoyl-CoA) (r) (EC 2.3.1.16), encoded by A214_RS23575 or A214_RS25875 or A214_RS16885 or WP_003113978.1 or A214_RS28145 or A214_RS23200 or A214_RS08810 or A214_RS21070 or A214_RS18275.
- Acetyl-CoA + Tetradecanoyl-CoA (n-C14:0CoA) <-> 3-oxopalmitoyl-CoA(4-) + CoA in the cytoplasm. acetyl-CoA C-acyltransferase (tetradecanoyl-CoA) (r) (EC 2.3.1.16), encoded by A214_RS23200 or A214_RS18275 or A214_RS21070 or A214_RS08810 or A214_RS28145 or WP_003113978.1 or A214_RS25875 or A214_RS23575 or A214_RS16885.
- H2O + O-Acylcarnitine <-> R total + L-Carnitine + H+ in the cytoplasm. O-Acylcarnitine acylhydrolase, encoded by WP_003113441.1.
- L-Carnitine + NAD+ <-> 3-Dehydrocarnitine + H+ + NADH in the cytoplasm. Carnitine:NAD+ 3-oxidoreductase, encoded by A214_RS05715.
- Acetyl-CoA + ATP + Bicarbonate -> ADP + H+ + Malonyl-CoA + phosphate in the cytoplasm. Acetyl Coenzyme A Carboxylase (EC 6.4.1.2), encoded by A214_RS19125 or WP_017149010.1 or A214_RS02285 or A214_RS02290.
- acyl carrier protein + Malonyl-CoA <-> CoA + Malonyl-[acyl-carrier protein] in the cytoplasm. Malonyl Coenzyme A-Acp Transacylase (EC 2.3.1.85), encoded by A214_RS23345 or A214_RS03730.
- cis,cis-11,14-eicosadienoyl-CoA + H2O -> CoA + Cis,Cis-11,14-Eicosadienoic Acid + H+ in the cytoplasm. Acylcoa Hydrolase, Cis, Cis-11, 14-Eicosadienoyl Coenzyme A, encoded by WP_009876912.1 or A214_RS26655.
- (13Z,16Z)-Docosadi-13,16-enoyl-CoA + H2O <-> CoA + 13,16-Docosadienoic acid + 2 H+ in the cytoplasm. (13Z,16Z)-Docosadi-13,16-enoyl-CoA hydrolase, encoded by WP_009876912.1 or A214_RS26655.
- H2O + Octanoyl-ACP (n-C8:0ACP) -> acyl carrier protein + H+ + octanoate (n-C8:0) in the cytoplasm. fatty-acyl-ACP hydrolase (EC 3.1.2.21), encoded by A214_RS26655 or WP_009876912.1.
- acyl carrier protein + Acetyl-CoA <-> Acetyl-ACP + CoA in the cytoplasm. Acetyl Coenzyme A Acp Transacylase (EC 2.3.1.38), encoded by ((A214_RS06820 or A214_RS23330) and (A214_RS24995 or A214_RS25235)) or WP_024082598.1 or WP_017149259.1.
- Decanoyl-ACP (n-C10:0ACP) + H2O <-> acyl carrier protein + caprate + H+ in the cytoplasm. fatty-acyl-ACP hydrolase, encoded by A214_RS26655 or WP_009876912.1.
- H2O + Palmitoyl-CoA (n-C16:0CoA) -> CoA + H+ + Hexadecanoate (n-C16:0) in the cytoplasm. fatty-acid-CoA thioesterase (hexadecanoate) (EC 3.1.2.2, 3.1.2.22), encoded by WP_003117175.1.
- H2O + Stearoyl-CoA (n-C18:0CoA) -> CoA + H+ + octadecanoate (n-C18:0) in the cytoplasm. fatty-acid-CoA thioesterase (octadecanoate) (EC 3.1.2.2), encoded by WP_003117175.1.
- H2O + Octadecenoyl-CoA (n-C18:1CoA) -> CoA + H+ + octadecenoate (n-C18:1) in the cytoplasm. fatty-acid-CoA thioesterase (octadecenoate), encoded by WP_003117175.1.
- (R)-10-Hydroxystearate <-> H2O + octadecenoate (n-C18:1) in the cytoplasm. (R)-10-Hydroxystearate 10-hydro-lyase, encoded by A214_RS22945.
- (S)-3-Hydroxyacyl-CoA + NAD+ <-> 3-Oxoacyl-CoA + H+ + NADH in the cytoplasm. (3S)-3-Hydroxyacyl-CoA:NAD+ oxidoreductase, encoded by WP_017148381.1 or WP_017148926.1 or A214_RS16330 or A214_RS21075 or WP_017148665.1 or A214_RS05715 or WP_003102518.1 or A214_RS23580 or WP_014603074.1 or A214_RS06745 or A214_RS16890.
- 3-Hydroxybutanoyl-CoA + NADP+ <-> Acetoacetyl-CoA + 2 H+ + NADPH in the cytoplasm. (S)-3-Hydroxybutanoyl-CoA:NADP+ oxidoreductase, encoded by WP_003117176.1 or A214_RS05715 or A214_RS16330.
- H2O + alpha-Linolenoyl-CoA -> CoA + H+ + alpha-linolenate in the cytoplasm. Palmitoyl Coenzyme A Hydrolase (EC 3.1.2.2), encoded by WP_003117175.1.
- H2O + timnodonyl coenzyme A -> CoA + H+ + timnodonic acid C20:5, n-3 in the cytoplasm. Palmitoyl Coenzyme A Hydrolase (EC 3.1.2.2), encoded by WP_003117175.1.
- clupanodonyl CoA + H2O -> clupanodonic acid + CoA + H+ in the cytoplasm. Palmitoyl Coenzyme A Hydrolase (EC 3.1.2.2), encoded by A214_RS26655 or WP_009876912.1.
- cervonyl coenzyme A + H2O -> CoA + cervonic acid, C22:6 n-3 + H+ in the cytoplasm. Palmitoyl Coenzyme A Hydrolase (EC 3.1.2.2), encoded by WP_003117175.1.
- 11Z,14Z,17Z-Eicosatrienoyl Coenzyme A + H2O -> 11,14,17-Eicosatrienoic acid + CoA + H+ in the cytoplasm. Palmitoyl Coenzyme A Hydrolase (EC 3.1.2.2), encoded by A214_RS26655 or WP_009876912.1.
- H2O + linoleic coenzyme A -> CoA + H+ + linoleate in the cytoplasm. Palmitoyl Coenzyme A Hydrolase (EC 3.1.2.2), encoded by WP_003117175.1.
- H2O + gamma-linolenoyl-CoA(4-) -> CoA + H+ + gamma-linolenate in the cytoplasm. Palmitoyl Coenzyme A Hydrolase (EC 3.1.2.2), encoded by WP_003117175.1.
- dihomo-gamma-linolenyl coenzyme A + H2O -> CoA + dihomo-gamma-linolenic acid (n-6) + H+ in the cytoplasm. Palmitoyl Coenzyme A Hydrolase (EC 3.1.2.2), encoded by WP_003117175.1.
- arachidonoyl-CoA(4-) + H2O -> arachidonate + CoA + H+ in the cytoplasm. Palmitoyl Coenzyme A Hydrolase (EC 3.1.2.2), encoded by WP_003117175.1.
- adrenyl coenzyme A + H2O -> adrenic acid + CoA + H+ in the cytoplasm. Palmitoyl Coenzyme A Hydrolase (EC 3.1.2.2), encoded by WP_009876912.1 or A214_RS26655.
- O2 + Palmitoyl-CoA (n-C16:0CoA) + All-trans-Retinol -> Retinyl Palmitate + CoA + H2O in the cytoplasm. Palmitoyl-CoA:retinol O-acyltransferase, encoded by A214_RS12405 or WP_003114221.1.
- H2O + leukotriene C4(2-) <-> L-glutamate + Leukotriene D4 in the cytoplasm. (5-Glutamyl)-Peptide:Amino-Acid 5-Glutamyltransferase Arachidonic Acid Metabolism (EC 3.4.19.14), encoded by WP_003104844.1.